AGORA2 Streptococcus agalactiae str Gottschalk 992B: Glycolysis/gluconeogenesis
Organism: Streptococcus agalactiae str Gottschalk 992B
34 reactions and 48 genes.

1. 6-phospho-beta-glucosidase, EC 3.2.1.86
   H2O + Salicin 6-phosphate → 2-(Hydroxymethyl)phenol + D-Glucose 6-phosphate  (cytosol)
   Genes: SAG0214_RS112800 or WP_000989485.1 or WP_000215675.1 or SAG0214_RS111610
   MetaNetX MNXR68225

2. alpha-D-Glucose 6-phosphate ketol-isomerase, EC 5.3.1.9
   D-Glucose 6-phosphate ⇌ beta-D-glucose 6-phosphate  (cytosol)
   Genes: SAG0214_RS118660 or QOR44_RS02235
   MetaNetX MNXR69084

3. beta-D-Glucose 6-phosphate ketol-isomerase, EC 5.3.1.9
   beta-D-glucose 6-phosphate ⇌ D-Fructose 6-phosphate  (cytosol)
   Genes: SAG0214_RS118660 or QOR44_RS02235
   MetaNetX MNXR82946

4. Phosphofructokinase, EC 2.7.1.11
   ATP + D-Fructose 6-phosphate → ADP + D-Fructose 1,6-bisphosphate + H+  (cytosol)
   Genes: 1154890.3.1570_22.peg
   MetaNetX MNXR102507

5. Fructose-Bisphosphate Aldolase, EC 4.1.2.13
   D-Fructose 1,6-bisphosphate ⇌ Dihydroxyacetone phosphate + Glyceraldehyde 3-phosphate  (cytosol)
   Genes: 1154890.3.1198_5.peg
   Rhea 14732; KEGG R01068; MetaNetX MNXR99459

6. Triose-Phosphate Isomerase, EC 5.3.1.1
   Dihydroxyacetone phosphate ⇌ Glyceraldehyde 3-phosphate  (cytosol)
   Genes: 1154890.3.1722_45.peg
   KEGG R01015; MetaNetX MNXR104918

7. glyceraldehyde-3-phosphate dehydrogenase (NADP+) irreversible
   Glyceraldehyde 3-phosphate + H2O + NADP+ → 3-Phospho-D-glycerate + 2 H+ + NADPH  (cytosol)
   Genes: SAG0214_RS112960

8. Phosphoglycerate Kinase, EC 2.7.2.3
   3-Phospho-D-glycerate + ATP ⇌ 3-Phospho-D-glyceroyl phosphate + ADP  (cytosol)
   Genes: 1154890.3.259_30.peg
   Rhea 14804; KEGG R01512; MetaNetX MNXR102538

9. Glyceraldehyde-3-Phosphate Dehydrogenase, EC 1.2.1.12, 1.2.1.59
   Glyceraldehyde 3-phosphate + NAD+ + phosphate ⇌ 3-Phospho-D-glyceroyl phosphate + H+ + NADH  (cytosol)
   Genes: 1154890.3.261_11.peg or 1154890.3.262_11.peg
   Rhea 10303; KEGG R01061; MetaNetX MNXR100040

10. D-Glyceraldehyde-3-phosphate:NADP+ oxidoreductase(phosphorylating), EC 1.2.1.13, 1.2.1.59
   Glyceraldehyde 3-phosphate + NADP+ + phosphate ⇌ 3-Phospho-D-glyceroyl phosphate + H+ + NADPH  (cytosol)
   Genes: 1154890.3.1663_12.peg
   MetaNetX MNXR50925

11. Phosphoglycerate Mutase, EC 5.4.2.1, 5.4.2.11, 5.4.2.12
   D-Glycerate 2-phosphate ⇌ 3-Phospho-D-glycerate  (cytosol)
   Genes: 1154890.3.1721_33.peg
   Rhea 15904; KEGG R01518; MetaNetX MNXR102547

12. Fructose-Bisphosphatase, EC 3.1.3.11
   D-Fructose 1,6-bisphosphate + H2O → D-Fructose 6-phosphate + phosphate  (cytosol)
   Genes: 1154890.3.866_9.peg
   MetaNetX MNXR99465

13. Glucose-6-Phosphate Isomerase, EC 5.3.1.9
   D-Glucose 6-phosphate ⇌ D-Fructose 6-phosphate  (cytosol)
   Genes: 1154890.3.484_27.peg
   MetaNetX MNXR102535

14. Phosphoglucomutase, EC 5.4.2.2, 5.4.2.5, 5.4.2.8
   D-Glucose 1-phosphate ⇌ D-Glucose 6-phosphate  (cytosol)
   Genes: QOR44_RS02715 or SAG0214_RS111440 or WP_000222543.1
   KEGG R08639; MetaNetX MNXR102548

15. Salicin 6 phosphate glucohydrolase, EC 3.2.1.86
   H2O + Salicin 6-phosphate → 2-(Hydroxymethyl)phenol + beta-D-glucose 6-phosphate  (cytosol)
   Genes: (WP_000989485.1 or WP_000215675.1 or SAG0214_RS112800 or SAG0214_RS111610) or (WP_000215675.1 or WP_000989485.1 or SAG0214_RS112800 or SAG0214_RS111610)
   MetaNetX MNXR54928

16. Arbutin 6-phosphate glucohydrolase, EC 3.2.1.86
   Arbutin 6-phosphate + H2O → D-Glucose 6-phosphate + Hydroquinone  (cytosol)
   Genes: SAG0214_RS111610 or WP_000215675.1 or WP_000989485.1 or SAG0214_RS112800
   MetaNetX MNXR80352

17. Arbutin 6-phosphate glucohydrolase, EC 3.2.1.86
   Arbutin 6-phosphate + H2O → beta-D-glucose 6-phosphate + Hydroquinone  (cytosol)
   Genes: (WP_000989485.1 or WP_000215675.1 or SAG0214_RS112800 or SAG0214_RS111610) or (SAG0214_RS112800 or WP_000989485.1 or WP_000215675.1 or SAG0214_RS111610)
   MetaNetX MNXR79708

18. alcohol dehydrogenase (ethanol), EC 1.1.1.1, 1.1.1.71
   Ethanol + NAD+ ⇌ Acetaldehyde + H+ + NADH  (cytosol)
   Genes: (SAG0214_RS114840 or SAG0214_RS114835 or QOR44_RS07990) or (SAG0214_RS114840 or SAG0214_RS114835 or QOR44_RS07990)
   Rhea 25293; KEGG R00754; MetaNetX MNXR95725

19. Aldehyde Dehydrogenase (Acetaldehyde, NAD), EC 1.2.1.3, 1.2.1.5
   Acetaldehyde + H2O + NAD+ → Acetate + 2 H+ + NADH  (cytosol)
   Genes: WP_000323650.1
   Rhea 25297; KEGG R00710; MetaNetX MNXR95749

20. Acetyl Coenzyme A Synthetase, EC 6.2.1.1
   Acetate + ATP + CoA → Acetyl-CoA + AMP + Diphosphate  (cytosol)
   Rhea 23179; KEGG R00235; MetaNetX MNXR95413

21. pyruvate dehydrogenase (dihydrolipoamide) reversible, EC 2.3.1.12
   S-Acetyldihydrolipoamide + CoA ⇌ Acetyl-CoA + dihydrolipoamide  (cytosol)
   Genes: SAG0214_RS113235
   MetaNetX MNXR55828

22. pyruvate dehydrogenase (dihydrolipoamide dehydrogenase), EC 1.8.1.4
   dihydrolipoamide + NAD+ → H+ + lipoamide + NADH  (cytosol)
   Genes: SAG0214_RS113240 or SAG0214_RS115150
   MetaNetX MNXR55548

23. 6-phospho-beta-glucosidase, EC 3.2.1.86
   6-Phospho-beta-D-glucosyl-(1,4)-D-glucose + H2O → D-Glucose 6-phosphate + D-glucose  (cytosol)
   Genes: (WP_000989485.1 or WP_000215675.1 or SAG0214_RS112800 or SAG0214_RS111610) or (WP_000989485.1 or SAG0214_RS112800 or WP_000215675.1 or SAG0214_RS111610)
   MetaNetX MNXR93692

24. aldose 1-epimerase (glucose), reversible, EC 5.1.3.3
   beta D-glucose ⇌ D-glucose  (cytosol)
   Genes: QOR44_RS02455 or SAG0214_RS116475
   MetaNetX MNXR93728

25. Hexokinase (D-Glucose:ATP), EC 2.7.1.1, 2.7.1.2
   ATP + D-glucose → ADP + D-Glucose 6-phosphate + H+  (cytosol)
   Genes: QOR44_RS02610 or SAG0214_RS116620
   Rhea 17828; KEGG R00299; MetaNetX MNXR100612

26. Enolase, EC 4.2.1.11
   D-Glycerate 2-phosphate ⇌ H2O + Phosphoenolpyruvate  (cytosol)
   Genes: 1154890.3.416_3.peg
   Rhea 10167; KEGG R00658; MetaNetX MNXR97932

27. Pyruvate Kinase, EC 2.7.1.40
   ADP + H+ + Phosphoenolpyruvate → ATP + Pyruvate  (cytosol)
   Genes: 1154890.3.1569_36.peg
   Rhea 18160; KEGG R00200; MetaNetX MNXR103371

28. L-Lactate Dehydrogenase, EC 1.1.1.27
   L-lactate + NAD+ ⇌ H+ + NADH + Pyruvate  (cytosol)
   Genes: (SAG0214_RS113470 or SAG0214_RS115225 or QOR44_RS04470 or WP_000197060.1) or (SAG0214_RS115225 or QOR44_RS04470 or WP_000197060.1 or SAG0214_RS113470)
   Rhea 23447; KEGG R00703; MetaNetX MNXR101040

29. Pyruvate,phosphate dikinase., EC 2.7.9.1
   ATP + phosphate + Pyruvate → AMP + H+ + Phosphoenolpyruvate + Diphosphate  (cytosol)
   Genes: SAG0214_RS119680 or WP_000448264.1
   MetaNetX MNXR4389

30. fructose-1-phosphate kinase, EC 2.7.1.56
   ATP + D-Fructose 1-phosphate → ADP + D-Fructose 1,6-bisphosphate + H+  (cytosol)
   Genes: (WP_000640758.1 or SAG0214_RS115950) and (SAG0214_RS117700 or WP_000604244.1)
   MetaNetX MNXR2301

31. glucose-1-phosphate adenylyltransferase, EC 2.7.7.27
   ATP + D-Glucose 1-phosphate + H+ → ADP alpha-D-glucoside(2-) + Diphosphate  (cytosol)
   Genes: SAG0214_RS113110 and (SAG0214_RS113105 or WP_000787290.1)
   MetaNetX MNXR33815

32. ATPD-glucose 6-phosphotransferase, EC 2.7.1.1
   ATP + beta D-glucose → ADP + beta-D-glucose 6-phosphate + H+  (cytosol)
   Genes: SAG0214_RS116620 or QOR44_RS02610
   MetaNetX MNXR5673

33. Phosphofructokinase, EC 2.7.1.11
   ATP + D-Tagatose 6-phosphate → ADP + H+ + D-Tagatose 1,6-biphosphate  (cytosol)
   Genes: ((SAG0214_RS117700 or WP_000604244.1) and (SAG0214_RS115950 or WP_000640758.1)) or SAG0214_RS113385 or SAG0214_RS117455
   MetaNetX MNXR4173

34. D-Glyceraldehyde:NAD+ Oxidoreductase Ec:1.2.1.3
   D-Glyceraldehyde + H2O + NAD+ ⇌ D-glycerate + 2 H+ + NADH  (cytosol)
   Genes: WP_000323650.1
   MetaNetX MNXR2740